One subsystem of ecModel_batch (SysBioChalmers/EnzymeConstrained_humanModels), a genome-scale metabolic model of Homo sapiens: 720 reactions and 7 genes (part 1 of 4).

reaction | equation | compartment | EC | gene rule | PMID
(arm) | ATP + CoA + oleate → pmet_HMR_0263 | cytosol | - | ACSL4 or ACSL3 or SLC27A2 or ACSL1 or ACSL5 | -
(No1) | 0.0095785 prot_O60488 [extracellular] + pmet_HMR_0263 [cytosol] → AMP [cytosol] + oleoyl-CoA [cytosol] + PPi [cytosol] | several | - | ACSL4 | -
(No2) | 0.0095785 prot_O95573 [extracellular] + pmet_HMR_0263 [cytosol] → AMP [cytosol] + oleoyl-CoA [cytosol] + PPi [cytosol] | several | - | ACSL3 | -
(No3) | 0.0095785 prot_O14975 [extracellular] + pmet_HMR_0263 [cytosol] → AMP [cytosol] + oleoyl-CoA [cytosol] + PPi [cytosol] | several | - | SLC27A2 | -
(No4) | 0.0095785 prot_P33121 [extracellular] + pmet_HMR_0263 [cytosol] → AMP [cytosol] + oleoyl-CoA [cytosol] + PPi [cytosol] | several | - | ACSL1 | -
(No5) | 0.0095785 prot_Q9ULC5 [extracellular] + pmet_HMR_0263 [cytosol] → AMP [cytosol] + oleoyl-CoA [cytosol] + PPi [cytosol] | several | - | ACSL5 | -
(No1) | AMP [cytosol] + butyryl-CoA [cytosol] + PPi [cytosol] + 4.5914e-06 prot_Q53FZ2 [extracellular] → ATP [cytosol] + butyrate [cytosol] + CoA [cytosol] | several | - | ACSM3 | -
(reversible) (No1) | ATP [cytosol] + butyrate [cytosol] + CoA [cytosol] + 4.5914e-06 prot_Q53FZ2 [extracellular] → AMP [cytosol] + butyryl-CoA [cytosol] + PPi [cytosol] | several | - | ACSM3 | -
(No1) | AMP [cytosol] + pentanoyl-CoA [cytosol] + PPi [cytosol] + 4.5914e-06 prot_Q53FZ2 [extracellular] → ATP [cytosol] + CoA [cytosol] + valeric acid [cytosol] | several | - | ACSM3 | -
(reversible) (No1) | ATP [cytosol] + CoA [cytosol] + valeric acid [cytosol] + 4.5914e-06 prot_Q53FZ2 [extracellular] → AMP [cytosol] + pentanoyl-CoA [cytosol] + PPi [cytosol] | several | - | ACSM3 | -
(No1) | AMP [cytosol] + hexanoyl-CoA [cytosol] + PPi [cytosol] + 4.5914e-06 prot_Q53FZ2 [extracellular] → ATP [cytosol] + CoA [cytosol] + hexanoic acid [cytosol] | several | - | ACSM3 | -
(reversible) (No1) | ATP [cytosol] + CoA [cytosol] + hexanoic acid [cytosol] + 4.5914e-06 prot_Q53FZ2 [extracellular] → AMP [cytosol] + hexanoyl-CoA [cytosol] + PPi [cytosol] | several | - | ACSM3 | -
(No1) | AMP [cytosol] + heptanoyl-CoA [cytosol] + PPi [cytosol] + 4.5914e-06 prot_Q53FZ2 [extracellular] → ATP [cytosol] + CoA [cytosol] + heptylic acid [cytosol] | several | - | ACSM3 | -
(reversible) (No1) | ATP [cytosol] + CoA [cytosol] + heptylic acid [cytosol] + 4.5914e-06 prot_Q53FZ2 [extracellular] → AMP [cytosol] + heptanoyl-CoA [cytosol] + PPi [cytosol] | several | - | ACSM3 | -
(No1) | AMP [cytosol] + octanoyl-CoA [cytosol] + PPi [cytosol] + 4.5914e-06 prot_Q53FZ2 [extracellular] → ATP [cytosol] + CoA [cytosol] + octanoic acid [cytosol] | several | - | ACSM3 | -
(reversible) (No1) | ATP [cytosol] + CoA [cytosol] + octanoic acid [cytosol] + 4.5914e-06 prot_Q53FZ2 [extracellular] → AMP [cytosol] + octanoyl-CoA [cytosol] + PPi [cytosol] | several | - | ACSM3 | -
(No1) | AMP [cytosol] + nonanoyl-CoA [cytosol] + PPi [cytosol] + 4.5914e-06 prot_Q53FZ2 [extracellular] → ATP [cytosol] + CoA [cytosol] + nonanoic acid [cytosol] | several | - | ACSM3 | -
(reversible) (No1) | ATP [cytosol] + CoA [cytosol] + nonanoic acid [cytosol] + 4.5914e-06 prot_Q53FZ2 [extracellular] → AMP [cytosol] + nonanoyl-CoA [cytosol] + PPi [cytosol] | several | - | ACSM3 | -
(No1) | AMP [cytosol] + decanoyl-CoA [cytosol] + PPi [cytosol] + 4.5914e-06 prot_Q53FZ2 [extracellular] → ATP [cytosol] + CoA [cytosol] + decanoic acid [cytosol] | several | - | ACSM3 | -
(reversible) (No1) | ATP [cytosol] + CoA [cytosol] + decanoic acid [cytosol] + 4.5914e-06 prot_Q53FZ2 [extracellular] → AMP [cytosol] + decanoyl-CoA [cytosol] + PPi [cytosol] | several | - | ACSM3 | -
(No1) | AMP [cytosol] + PPi [cytosol] + undecanoyl-CoA [cytosol] + 4.5914e-06 prot_Q53FZ2 [extracellular] → ATP [cytosol] + CoA [cytosol] + undecylic acid [cytosol] | several | - | ACSM3 | -
(reversible) (No1) | ATP [cytosol] + CoA [cytosol] + undecylic acid [cytosol] + 4.5914e-06 prot_Q53FZ2 [extracellular] → AMP [cytosol] + PPi [cytosol] + undecanoyl-CoA [cytosol] | several | - | ACSM3 | -
(arm) | AMP + lauroyl-CoA + PPi → pmet_HMR_0188 | cytosol | - | ACSL4 or ACSL3 or SLC27A2 or ACSL1 or ACSL5 | -
(No1) | pmet_HMR_0188 [cytosol] + 0.00023148 prot_O60488 [extracellular] → ATP [cytosol] + CoA [cytosol] + lauric acid [cytosol] | several | - | ACSL4 | -
(reversible) (arm) | ATP + CoA + lauric acid → pmet_HMR_0188_REV | cytosol | - | ACSL4 or ACSL3 or SLC27A2 or ACSL1 or ACSL5 | -
(reversible) (No1) | 0.0095785 prot_O60488 [extracellular] + pmet_HMR_0188_REV [cytosol] → AMP [cytosol] + lauroyl-CoA [cytosol] + PPi [cytosol] | several | - | ACSL4 | -
(reversible) (No2) | 0.0095785 prot_O95573 [extracellular] + pmet_HMR_0188_REV [cytosol] → AMP [cytosol] + lauroyl-CoA [cytosol] + PPi [cytosol] | several | - | ACSL3 | -
(reversible) (No3) | 0.0095785 prot_O14975 [extracellular] + pmet_HMR_0188_REV [cytosol] → AMP [cytosol] + lauroyl-CoA [cytosol] + PPi [cytosol] | several | - | SLC27A2 | -
(reversible) (No4) | 0.0095785 prot_P33121 [extracellular] + pmet_HMR_0188_REV [cytosol] → AMP [cytosol] + lauroyl-CoA [cytosol] + PPi [cytosol] | several | - | ACSL1 | -
(reversible) (No5) | 0.0095785 prot_Q9ULC5 [extracellular] + pmet_HMR_0188_REV [cytosol] → AMP [cytosol] + lauroyl-CoA [cytosol] + PPi [cytosol] | several | - | ACSL5 | -
(No2) | pmet_HMR_0188 [cytosol] + 0.00023148 prot_O95573 [extracellular] → ATP [cytosol] + CoA [cytosol] + lauric acid [cytosol] | several | - | ACSL3 | -
(No3) | pmet_HMR_0188 [cytosol] + 0.00023148 prot_O14975 [extracellular] → ATP [cytosol] + CoA [cytosol] + lauric acid [cytosol] | several | - | SLC27A2 | -
(No4) | pmet_HMR_0188 [cytosol] + 0.00023148 prot_P33121 [extracellular] → ATP [cytosol] + CoA [cytosol] + lauric acid [cytosol] | several | - | ACSL1 | -
(No5) | pmet_HMR_0188 [cytosol] + 0.00023148 prot_Q9ULC5 [extracellular] → ATP [cytosol] + CoA [cytosol] + lauric acid [cytosol] | several | - | ACSL5 | -
(arm) | AMP + PPi + tridecanoyl-CoA → pmet_HMR_0192 | cytosol | - | ACSL4 or ACSL3 or SLC27A2 or ACSL1 or ACSL5 | -
(No1) | 0.00023148 prot_O60488 [extracellular] + pmet_HMR_0192 [cytosol] → ATP [cytosol] + CoA [cytosol] + tridecylic acid [cytosol] | several | - | ACSL4 | -
(reversible) (arm) | ATP + CoA + tridecylic acid → pmet_HMR_0192_REV | cytosol | - | ACSL4 or ACSL3 or SLC27A2 or ACSL1 or ACSL5 | -
(reversible) (No1) | 0.0095785 prot_O60488 [extracellular] + pmet_HMR_0192_REV [cytosol] → AMP [cytosol] + PPi [cytosol] + tridecanoyl-CoA [cytosol] | several | - | ACSL4 | -
(reversible) (No2) | 0.0095785 prot_O95573 [extracellular] + pmet_HMR_0192_REV [cytosol] → AMP [cytosol] + PPi [cytosol] + tridecanoyl-CoA [cytosol] | several | - | ACSL3 | -
(reversible) (No3) | 0.0095785 prot_O14975 [extracellular] + pmet_HMR_0192_REV [cytosol] → AMP [cytosol] + PPi [cytosol] + tridecanoyl-CoA [cytosol] | several | - | SLC27A2 | -
(reversible) (No4) | 0.0095785 prot_P33121 [extracellular] + pmet_HMR_0192_REV [cytosol] → AMP [cytosol] + PPi [cytosol] + tridecanoyl-CoA [cytosol] | several | - | ACSL1 | -
(reversible) (No5) | 0.0095785 prot_Q9ULC5 [extracellular] + pmet_HMR_0192_REV [cytosol] → AMP [cytosol] + PPi [cytosol] + tridecanoyl-CoA [cytosol] | several | - | ACSL5 | -
(No2) | 0.00023148 prot_O95573 [extracellular] + pmet_HMR_0192 [cytosol] → ATP [cytosol] + CoA [cytosol] + tridecylic acid [cytosol] | several | - | ACSL3 | -
(No3) | 0.00023148 prot_O14975 [extracellular] + pmet_HMR_0192 [cytosol] → ATP [cytosol] + CoA [cytosol] + tridecylic acid [cytosol] | several | - | SLC27A2 | -
(No4) | 0.00023148 prot_P33121 [extracellular] + pmet_HMR_0192 [cytosol] → ATP [cytosol] + CoA [cytosol] + tridecylic acid [cytosol] | several | - | ACSL1 | -
(No5) | 0.00023148 prot_Q9ULC5 [extracellular] + pmet_HMR_0192 [cytosol] → ATP [cytosol] + CoA [cytosol] + tridecylic acid [cytosol] | several | - | ACSL5 | -
(arm) | AMP + myristoyl-CoA + PPi → pmet_HMR_0196 | cytosol | - | ACSL4 or ACSL3 or SLC27A2 or ACSL1 or ACSL5 | -
(No1) | 0.00023148 prot_O60488 [extracellular] + pmet_HMR_0196 [cytosol] → ATP [cytosol] + CoA [cytosol] + myristic acid [cytosol] | several | - | ACSL4 | -
(reversible) (arm) | ATP + CoA + myristic acid → pmet_HMR_0196_REV | cytosol | - | ACSL4 or ACSL3 or SLC27A2 or ACSL1 or ACSL5 | -
(reversible) (No1) | 0.0095785 prot_O60488 [extracellular] + pmet_HMR_0196_REV [cytosol] → AMP [cytosol] + myristoyl-CoA [cytosol] + PPi [cytosol] | several | - | ACSL4 | -
(reversible) (No2) | 0.0095785 prot_O95573 [extracellular] + pmet_HMR_0196_REV [cytosol] → AMP [cytosol] + myristoyl-CoA [cytosol] + PPi [cytosol] | several | - | ACSL3 | -
(reversible) (No3) | 0.0095785 prot_O14975 [extracellular] + pmet_HMR_0196_REV [cytosol] → AMP [cytosol] + myristoyl-CoA [cytosol] + PPi [cytosol] | several | - | SLC27A2 | -
(reversible) (No4) | 0.0095785 prot_P33121 [extracellular] + pmet_HMR_0196_REV [cytosol] → AMP [cytosol] + myristoyl-CoA [cytosol] + PPi [cytosol] | several | - | ACSL1 | -
(reversible) (No5) | 0.0095785 prot_Q9ULC5 [extracellular] + pmet_HMR_0196_REV [cytosol] → AMP [cytosol] + myristoyl-CoA [cytosol] + PPi [cytosol] | several | - | ACSL5 | -
(No2) | 0.00023148 prot_O95573 [extracellular] + pmet_HMR_0196 [cytosol] → ATP [cytosol] + CoA [cytosol] + myristic acid [cytosol] | several | - | ACSL3 | -
(No3) | 0.00023148 prot_O14975 [extracellular] + pmet_HMR_0196 [cytosol] → ATP [cytosol] + CoA [cytosol] + myristic acid [cytosol] | several | - | SLC27A2 | -
(No4) | 0.00023148 prot_P33121 [extracellular] + pmet_HMR_0196 [cytosol] → ATP [cytosol] + CoA [cytosol] + myristic acid [cytosol] | several | - | ACSL1 | -
(No5) | 0.00023148 prot_Q9ULC5 [extracellular] + pmet_HMR_0196 [cytosol] → ATP [cytosol] + CoA [cytosol] + myristic acid [cytosol] | several | - | ACSL5 | -
(arm) | (9E)-tetradecenoic acid + ATP + CoA → pmet_HMR_0200 | cytosol | - | ACSL4 or ACSL3 or SLC27A2 or ACSL1 or ACSL5 | -
(No1) | 0.0095785 prot_O60488 [extracellular] + pmet_HMR_0200 [cytosol] → (9E)-tetradecenoyl-CoA [cytosol] + AMP [cytosol] + PPi [cytosol] | several | - | ACSL4 | -
(reversible) (arm) | (9E)-tetradecenoyl-CoA + AMP + PPi → pmet_HMR_0200_REV | cytosol | - | ACSL4 or ACSL3 or SLC27A2 or ACSL1 or ACSL5 | -
(reversible) (No1) | 0.00023148 prot_O60488 [extracellular] + pmet_HMR_0200_REV [cytosol] → (9E)-tetradecenoic acid [cytosol] + ATP [cytosol] + CoA [cytosol] | several | - | ACSL4 | -
(reversible) (No2) | 0.00023148 prot_O95573 [extracellular] + pmet_HMR_0200_REV [cytosol] → (9E)-tetradecenoic acid [cytosol] + ATP [cytosol] + CoA [cytosol] | several | - | ACSL3 | -
(reversible) (No3) | 0.00023148 prot_O14975 [extracellular] + pmet_HMR_0200_REV [cytosol] → (9E)-tetradecenoic acid [cytosol] + ATP [cytosol] + CoA [cytosol] | several | - | SLC27A2 | -
(reversible) (No4) | 0.00023148 prot_P33121 [extracellular] + pmet_HMR_0200_REV [cytosol] → (9E)-tetradecenoic acid [cytosol] + ATP [cytosol] + CoA [cytosol] | several | - | ACSL1 | -
(reversible) (No5) | 0.00023148 prot_Q9ULC5 [extracellular] + pmet_HMR_0200_REV [cytosol] → (9E)-tetradecenoic acid [cytosol] + ATP [cytosol] + CoA [cytosol] | several | - | ACSL5 | -
(No2) | 0.0095785 prot_O95573 [extracellular] + pmet_HMR_0200 [cytosol] → (9E)-tetradecenoyl-CoA [cytosol] + AMP [cytosol] + PPi [cytosol] | several | - | ACSL3 | -
(No3) | 0.0095785 prot_O14975 [extracellular] + pmet_HMR_0200 [cytosol] → (9E)-tetradecenoyl-CoA [cytosol] + AMP [cytosol] + PPi [cytosol] | several | - | SLC27A2 | -
(No4) | 0.0095785 prot_P33121 [extracellular] + pmet_HMR_0200 [cytosol] → (9E)-tetradecenoyl-CoA [cytosol] + AMP [cytosol] + PPi [cytosol] | several | - | ACSL1 | -
(No5) | 0.0095785 prot_Q9ULC5 [extracellular] + pmet_HMR_0200 [cytosol] → (9E)-tetradecenoyl-CoA [cytosol] + AMP [cytosol] + PPi [cytosol] | several | - | ACSL5 | -
(arm) | (7Z)-tetradecenoic acid + ATP + CoA → pmet_HMR_0204 | cytosol | - | ACSL4 or ACSL3 or SLC27A2 or ACSL1 or ACSL5 | -
(No1) | 0.0095785 prot_O60488 [extracellular] + pmet_HMR_0204 [cytosol] → (7Z)-tetradecenoyl-CoA [cytosol] + AMP [cytosol] + PPi [cytosol] | several | - | ACSL4 | -
(reversible) (arm) | (7Z)-tetradecenoyl-CoA + AMP + PPi → pmet_HMR_0204_REV | cytosol | - | ACSL4 or ACSL3 or SLC27A2 or ACSL1 or ACSL5 | -
(reversible) (No1) | 0.00023148 prot_O60488 [extracellular] + pmet_HMR_0204_REV [cytosol] → (7Z)-tetradecenoic acid [cytosol] + ATP [cytosol] + CoA [cytosol] | several | - | ACSL4 | -
(reversible) (No2) | 0.00023148 prot_O95573 [extracellular] + pmet_HMR_0204_REV [cytosol] → (7Z)-tetradecenoic acid [cytosol] + ATP [cytosol] + CoA [cytosol] | several | - | ACSL3 | -
(reversible) (No3) | 0.00023148 prot_O14975 [extracellular] + pmet_HMR_0204_REV [cytosol] → (7Z)-tetradecenoic acid [cytosol] + ATP [cytosol] + CoA [cytosol] | several | - | SLC27A2 | -
(reversible) (No4) | 0.00023148 prot_P33121 [extracellular] + pmet_HMR_0204_REV [cytosol] → (7Z)-tetradecenoic acid [cytosol] + ATP [cytosol] + CoA [cytosol] | several | - | ACSL1 | -
(reversible) (No5) | 0.00023148 prot_Q9ULC5 [extracellular] + pmet_HMR_0204_REV [cytosol] → (7Z)-tetradecenoic acid [cytosol] + ATP [cytosol] + CoA [cytosol] | several | - | ACSL5 | -
(No2) | 0.0095785 prot_O95573 [extracellular] + pmet_HMR_0204 [cytosol] → (7Z)-tetradecenoyl-CoA [cytosol] + AMP [cytosol] + PPi [cytosol] | several | - | ACSL3 | -
(No3) | 0.0095785 prot_O14975 [extracellular] + pmet_HMR_0204 [cytosol] → (7Z)-tetradecenoyl-CoA [cytosol] + AMP [cytosol] + PPi [cytosol] | several | - | SLC27A2 | -
(No4) | 0.0095785 prot_P33121 [extracellular] + pmet_HMR_0204 [cytosol] → (7Z)-tetradecenoyl-CoA [cytosol] + AMP [cytosol] + PPi [cytosol] | several | - | ACSL1 | -
(No5) | 0.0095785 prot_Q9ULC5 [extracellular] + pmet_HMR_0204 [cytosol] → (7Z)-tetradecenoyl-CoA [cytosol] + AMP [cytosol] + PPi [cytosol] | several | - | ACSL5 | -
(arm) | 5-tetradecenoyl-CoA + AMP + PPi → pmet_HMR_0209 | cytosol | - | ACSL4 or ACSL3 or SLC27A2 or ACSL1 or ACSL5 | -
(No1) | 0.00023148 prot_O60488 [extracellular] + pmet_HMR_0209 [cytosol] → ATP [cytosol] + CoA [cytosol] + physeteric acid [cytosol] | several | - | ACSL4 | -
(reversible) (arm) | ATP + CoA + physeteric acid → pmet_HMR_0209_REV | cytosol | - | ACSL4 or ACSL3 or SLC27A2 or ACSL1 or ACSL5 | -
(reversible) (No1) | 0.0095785 prot_O60488 [extracellular] + pmet_HMR_0209_REV [cytosol] → 5-tetradecenoyl-CoA [cytosol] + AMP [cytosol] + PPi [cytosol] | several | - | ACSL4 | -
(reversible) (No2) | 0.0095785 prot_O95573 [extracellular] + pmet_HMR_0209_REV [cytosol] → 5-tetradecenoyl-CoA [cytosol] + AMP [cytosol] + PPi [cytosol] | several | - | ACSL3 | -
(reversible) (No3) | 0.0095785 prot_O14975 [extracellular] + pmet_HMR_0209_REV [cytosol] → 5-tetradecenoyl-CoA [cytosol] + AMP [cytosol] + PPi [cytosol] | several | - | SLC27A2 | -
(reversible) (No4) | 0.0095785 prot_P33121 [extracellular] + pmet_HMR_0209_REV [cytosol] → 5-tetradecenoyl-CoA [cytosol] + AMP [cytosol] + PPi [cytosol] | several | - | ACSL1 | -
(reversible) (No5) | 0.0095785 prot_Q9ULC5 [extracellular] + pmet_HMR_0209_REV [cytosol] → 5-tetradecenoyl-CoA [cytosol] + AMP [cytosol] + PPi [cytosol] | several | - | ACSL5 | -
(No2) | 0.00023148 prot_O95573 [extracellular] + pmet_HMR_0209 [cytosol] → ATP [cytosol] + CoA [cytosol] + physeteric acid [cytosol] | several | - | ACSL3 | -
(No3) | 0.00023148 prot_O14975 [extracellular] + pmet_HMR_0209 [cytosol] → ATP [cytosol] + CoA [cytosol] + physeteric acid [cytosol] | several | - | SLC27A2 | -
(No4) | 0.00023148 prot_P33121 [extracellular] + pmet_HMR_0209 [cytosol] → ATP [cytosol] + CoA [cytosol] + physeteric acid [cytosol] | several | - | ACSL1 | -
(No5) | 0.00023148 prot_Q9ULC5 [extracellular] + pmet_HMR_0209 [cytosol] → ATP [cytosol] + CoA [cytosol] + physeteric acid [cytosol] | several | - | ACSL5 | -
(arm) | AMP + pentadecanoyl-CoA + PPi → pmet_HMR_0213 | cytosol | - | ACSL4 or ACSL3 or SLC27A2 or ACSL1 or ACSL5 | -
(No1) | 0.00023148 prot_O60488 [extracellular] + pmet_HMR_0213 [cytosol] → ATP [cytosol] + CoA [cytosol] + pentadecylic acid [cytosol] | several | - | ACSL4 | -
(reversible) (arm) | ATP + CoA + pentadecylic acid → pmet_HMR_0213_REV | cytosol | - | ACSL4 or ACSL3 or SLC27A2 or ACSL1 or ACSL5 | -
(reversible) (No1) | 0.0095785 prot_O60488 [extracellular] + pmet_HMR_0213_REV [cytosol] → AMP [cytosol] + pentadecanoyl-CoA [cytosol] + PPi [cytosol] | several | - | ACSL4 | -
(reversible) (No2) | 0.0095785 prot_O95573 [extracellular] + pmet_HMR_0213_REV [cytosol] → AMP [cytosol] + pentadecanoyl-CoA [cytosol] + PPi [cytosol] | several | - | ACSL3 | -
(reversible) (No3) | 0.0095785 prot_O14975 [extracellular] + pmet_HMR_0213_REV [cytosol] → AMP [cytosol] + pentadecanoyl-CoA [cytosol] + PPi [cytosol] | several | - | SLC27A2 | -
(reversible) (No4) | 0.0095785 prot_P33121 [extracellular] + pmet_HMR_0213_REV [cytosol] → AMP [cytosol] + pentadecanoyl-CoA [cytosol] + PPi [cytosol] | several | - | ACSL1 | -
(reversible) (No5) | 0.0095785 prot_Q9ULC5 [extracellular] + pmet_HMR_0213_REV [cytosol] → AMP [cytosol] + pentadecanoyl-CoA [cytosol] + PPi [cytosol] | several | - | ACSL5 | -
(No2) | 0.00023148 prot_O95573 [extracellular] + pmet_HMR_0213 [cytosol] → ATP [cytosol] + CoA [cytosol] + pentadecylic acid [cytosol] | several | - | ACSL3 | -
(No3) | 0.00023148 prot_O14975 [extracellular] + pmet_HMR_0213 [cytosol] → ATP [cytosol] + CoA [cytosol] + pentadecylic acid [cytosol] | several | - | SLC27A2 | -
(No4) | 0.00023148 prot_P33121 [extracellular] + pmet_HMR_0213 [cytosol] → ATP [cytosol] + CoA [cytosol] + pentadecylic acid [cytosol] | several | - | ACSL1 | -
(No5) | 0.00023148 prot_Q9ULC5 [extracellular] + pmet_HMR_0213 [cytosol] → ATP [cytosol] + CoA [cytosol] + pentadecylic acid [cytosol] | several | - | ACSL5 | -
(arm) | AMP + palmitoyl-CoA + PPi → pmet_HMR_0217 | cytosol | - | ACSL4 or ACSL3 or SLC27A2 or ACSL1 or ACSL5 | -
(No1) | 0.00023148 prot_O60488 [extracellular] + pmet_HMR_0217 [cytosol] → ATP [cytosol] + CoA [cytosol] + palmitate [cytosol] | several | - | ACSL4 | -
(reversible) (arm) | ATP + CoA + palmitate → pmet_HMR_0217_REV | cytosol | - | ACSL4 or ACSL3 or SLC27A2 or ACSL1 or ACSL5 | -
(reversible) (No1) | 0.0095785 prot_O60488 [extracellular] + pmet_HMR_0217_REV [cytosol] → AMP [cytosol] + palmitoyl-CoA [cytosol] + PPi [cytosol] | several | - | ACSL4 | -
(reversible) (No2) | 0.0095785 prot_O95573 [extracellular] + pmet_HMR_0217_REV [cytosol] → AMP [cytosol] + palmitoyl-CoA [cytosol] + PPi [cytosol] | several | - | ACSL3 | -
(reversible) (No3) | 0.0095785 prot_O14975 [extracellular] + pmet_HMR_0217_REV [cytosol] → AMP [cytosol] + palmitoyl-CoA [cytosol] + PPi [cytosol] | several | - | SLC27A2 | -
(reversible) (No4) | 0.0095785 prot_P33121 [extracellular] + pmet_HMR_0217_REV [cytosol] → AMP [cytosol] + palmitoyl-CoA [cytosol] + PPi [cytosol] | several | - | ACSL1 | -
(reversible) (No5) | 0.0095785 prot_Q9ULC5 [extracellular] + pmet_HMR_0217_REV [cytosol] → AMP [cytosol] + palmitoyl-CoA [cytosol] + PPi [cytosol] | several | - | ACSL5 | -
(No2) | 0.00023148 prot_O95573 [extracellular] + pmet_HMR_0217 [cytosol] → ATP [cytosol] + CoA [cytosol] + palmitate [cytosol] | several | - | ACSL3 | -
(No3) | 0.00023148 prot_O14975 [extracellular] + pmet_HMR_0217 [cytosol] → ATP [cytosol] + CoA [cytosol] + palmitate [cytosol] | several | - | SLC27A2 | -
(No4) | 0.00023148 prot_P33121 [extracellular] + pmet_HMR_0217 [cytosol] → ATP [cytosol] + CoA [cytosol] + palmitate [cytosol] | several | - | ACSL1 | -
(No5) | 0.00023148 prot_Q9ULC5 [extracellular] + pmet_HMR_0217 [cytosol] → ATP [cytosol] + CoA [cytosol] + palmitate [cytosol] | several | - | ACSL5 | -
(arm) | AMP + palmitoleoyl-CoA + PPi → pmet_HMR_0226 | cytosol | - | ACSL4 or ACSL3 or SLC27A2 or ACSL1 or ACSL5 | -
(No1) | 0.00023148 prot_O60488 [extracellular] + pmet_HMR_0226 [cytosol] → ATP [cytosol] + CoA [cytosol] + palmitolate [cytosol] | several | - | ACSL4 | -
(reversible) (arm) | ATP + CoA + palmitolate → pmet_HMR_0226_REV | cytosol | - | ACSL4 or ACSL3 or SLC27A2 or ACSL1 or ACSL5 | -
(reversible) (No1) | 0.0095785 prot_O60488 [extracellular] + pmet_HMR_0226_REV [cytosol] → AMP [cytosol] + palmitoleoyl-CoA [cytosol] + PPi [cytosol] | several | - | ACSL4 | -
(reversible) (No2) | 0.0095785 prot_O95573 [extracellular] + pmet_HMR_0226_REV [cytosol] → AMP [cytosol] + palmitoleoyl-CoA [cytosol] + PPi [cytosol] | several | - | ACSL3 | -
(reversible) (No3) | 0.0095785 prot_O14975 [extracellular] + pmet_HMR_0226_REV [cytosol] → AMP [cytosol] + palmitoleoyl-CoA [cytosol] + PPi [cytosol] | several | - | SLC27A2 | -
(reversible) (No4) | 0.0095785 prot_P33121 [extracellular] + pmet_HMR_0226_REV [cytosol] → AMP [cytosol] + palmitoleoyl-CoA [cytosol] + PPi [cytosol] | several | - | ACSL1 | -
(reversible) (No5) | 0.0095785 prot_Q9ULC5 [extracellular] + pmet_HMR_0226_REV [cytosol] → AMP [cytosol] + palmitoleoyl-CoA [cytosol] + PPi [cytosol] | several | - | ACSL5 | -
(No2) | 0.00023148 prot_O95573 [extracellular] + pmet_HMR_0226 [cytosol] → ATP [cytosol] + CoA [cytosol] + palmitolate [cytosol] | several | - | ACSL3 | -
(No3) | 0.00023148 prot_O14975 [extracellular] + pmet_HMR_0226 [cytosol] → ATP [cytosol] + CoA [cytosol] + palmitolate [cytosol] | several | - | SLC27A2 | -
(No4) | 0.00023148 prot_P33121 [extracellular] + pmet_HMR_0226 [cytosol] → ATP [cytosol] + CoA [cytosol] + palmitolate [cytosol] | several | - | ACSL1 | -
(No5) | 0.00023148 prot_Q9ULC5 [extracellular] + pmet_HMR_0226 [cytosol] → ATP [cytosol] + CoA [cytosol] + palmitolate [cytosol] | several | - | ACSL5 | -
(arm) | 7-hexadecenoyl-CoA + AMP + PPi → pmet_HMR_0233 | cytosol | - | ACSL4 or ACSL3 or SLC27A2 or ACSL1 or ACSL5 | -
(No1) | 0.00023148 prot_O60488 [extracellular] + pmet_HMR_0233 [cytosol] → 7-palmitoleic acid [cytosol] + ATP [cytosol] + CoA [cytosol] | several | - | ACSL4 | -
(reversible) (arm) | 7-palmitoleic acid + ATP + CoA → pmet_HMR_0233_REV | cytosol | - | ACSL4 or ACSL3 or SLC27A2 or ACSL1 or ACSL5 | -
(reversible) (No1) | 0.0095785 prot_O60488 [extracellular] + pmet_HMR_0233_REV [cytosol] → 7-hexadecenoyl-CoA [cytosol] + AMP [cytosol] + PPi [cytosol] | several | - | ACSL4 | -
(reversible) (No2) | 0.0095785 prot_O95573 [extracellular] + pmet_HMR_0233_REV [cytosol] → 7-hexadecenoyl-CoA [cytosol] + AMP [cytosol] + PPi [cytosol] | several | - | ACSL3 | -
(reversible) (No3) | 0.0095785 prot_O14975 [extracellular] + pmet_HMR_0233_REV [cytosol] → 7-hexadecenoyl-CoA [cytosol] + AMP [cytosol] + PPi [cytosol] | several | - | SLC27A2 | -
(reversible) (No4) | 0.0095785 prot_P33121 [extracellular] + pmet_HMR_0233_REV [cytosol] → 7-hexadecenoyl-CoA [cytosol] + AMP [cytosol] + PPi [cytosol] | several | - | ACSL1 | -
(reversible) (No5) | 0.0095785 prot_Q9ULC5 [extracellular] + pmet_HMR_0233_REV [cytosol] → 7-hexadecenoyl-CoA [cytosol] + AMP [cytosol] + PPi [cytosol] | several | - | ACSL5 | -
(No2) | 0.00023148 prot_O95573 [extracellular] + pmet_HMR_0233 [cytosol] → 7-palmitoleic acid [cytosol] + ATP [cytosol] + CoA [cytosol] | several | - | ACSL3 | -
(No3) | 0.00023148 prot_O14975 [extracellular] + pmet_HMR_0233 [cytosol] → 7-palmitoleic acid [cytosol] + ATP [cytosol] + CoA [cytosol] | several | - | SLC27A2 | -
(No4) | 0.00023148 prot_P33121 [extracellular] + pmet_HMR_0233 [cytosol] → 7-palmitoleic acid [cytosol] + ATP [cytosol] + CoA [cytosol] | several | - | ACSL1 | -
(No5) | 0.00023148 prot_Q9ULC5 [extracellular] + pmet_HMR_0233 [cytosol] → 7-palmitoleic acid [cytosol] + ATP [cytosol] + CoA [cytosol] | several | - | ACSL5 | -
(arm) | AMP + heptadecanoyl-CoA + PPi → pmet_HMR_0237 | cytosol | - | ACSL4 or ACSL3 or SLC27A2 or ACSL1 or ACSL5 | -
(No1) | 0.00023148 prot_O60488 [extracellular] + pmet_HMR_0237 [cytosol] → ATP [cytosol] + CoA [cytosol] + margaric acid [cytosol] | several | - | ACSL4 | -
(reversible) (arm) | ATP + CoA + margaric acid → pmet_HMR_0237_REV | cytosol | - | ACSL4 or ACSL3 or SLC27A2 or ACSL1 or ACSL5 | -
(reversible) (No1) | 0.0095785 prot_O60488 [extracellular] + pmet_HMR_0237_REV [cytosol] → AMP [cytosol] + heptadecanoyl-CoA [cytosol] + PPi [cytosol] | several | - | ACSL4 | -
(reversible) (No2) | 0.0095785 prot_O95573 [extracellular] + pmet_HMR_0237_REV [cytosol] → AMP [cytosol] + heptadecanoyl-CoA [cytosol] + PPi [cytosol] | several | - | ACSL3 | -
(reversible) (No3) | 0.0095785 prot_O14975 [extracellular] + pmet_HMR_0237_REV [cytosol] → AMP [cytosol] + heptadecanoyl-CoA [cytosol] + PPi [cytosol] | several | - | SLC27A2 | -
(reversible) (No4) | 0.0095785 prot_P33121 [extracellular] + pmet_HMR_0237_REV [cytosol] → AMP [cytosol] + heptadecanoyl-CoA [cytosol] + PPi [cytosol] | several | - | ACSL1 | -
(reversible) (No5) | 0.0095785 prot_Q9ULC5 [extracellular] + pmet_HMR_0237_REV [cytosol] → AMP [cytosol] + heptadecanoyl-CoA [cytosol] + PPi [cytosol] | several | - | ACSL5 | -
(No2) | 0.00023148 prot_O95573 [extracellular] + pmet_HMR_0237 [cytosol] → ATP [cytosol] + CoA [cytosol] + margaric acid [cytosol] | several | - | ACSL3 | -
(No3) | 0.00023148 prot_O14975 [extracellular] + pmet_HMR_0237 [cytosol] → ATP [cytosol] + CoA [cytosol] + margaric acid [cytosol] | several | - | SLC27A2 | -
(No4) | 0.00023148 prot_P33121 [extracellular] + pmet_HMR_0237 [cytosol] → ATP [cytosol] + CoA [cytosol] + margaric acid [cytosol] | several | - | ACSL1 | -
(No5) | 0.00023148 prot_Q9ULC5 [extracellular] + pmet_HMR_0237 [cytosol] → ATP [cytosol] + CoA [cytosol] + margaric acid [cytosol] | several | - | ACSL5 | -
(arm) | (10Z)-heptadecenoic acid + ATP + CoA → pmet_HMR_0241 | cytosol | - | ACSL4 or ACSL3 or SLC27A2 or ACSL1 or ACSL5 | -
(No1) | 0.0095785 prot_O60488 [extracellular] + pmet_HMR_0241 [cytosol] → (10Z)-heptadecenoyl-CoA [cytosol] + AMP [cytosol] + PPi [cytosol] | several | - | ACSL4 | -
(reversible) (arm) | (10Z)-heptadecenoyl-CoA + AMP + PPi → pmet_HMR_0241_REV | cytosol | - | ACSL4 or ACSL3 or SLC27A2 or ACSL1 or ACSL5 | -
(reversible) (No1) | 0.00023148 prot_O60488 [extracellular] + pmet_HMR_0241_REV [cytosol] → (10Z)-heptadecenoic acid [cytosol] + ATP [cytosol] + CoA [cytosol] | several | - | ACSL4 | -
(reversible) (No2) | 0.00023148 prot_O95573 [extracellular] + pmet_HMR_0241_REV [cytosol] → (10Z)-heptadecenoic acid [cytosol] + ATP [cytosol] + CoA [cytosol] | several | - | ACSL3 | -
(reversible) (No3) | 0.00023148 prot_O14975 [extracellular] + pmet_HMR_0241_REV [cytosol] → (10Z)-heptadecenoic acid [cytosol] + ATP [cytosol] + CoA [cytosol] | several | - | SLC27A2 | -
(reversible) (No4) | 0.00023148 prot_P33121 [extracellular] + pmet_HMR_0241_REV [cytosol] → (10Z)-heptadecenoic acid [cytosol] + ATP [cytosol] + CoA [cytosol] | several | - | ACSL1 | -
(reversible) (No5) | 0.00023148 prot_Q9ULC5 [extracellular] + pmet_HMR_0241_REV [cytosol] → (10Z)-heptadecenoic acid [cytosol] + ATP [cytosol] + CoA [cytosol] | several | - | ACSL5 | -
(No2) | 0.0095785 prot_O95573 [extracellular] + pmet_HMR_0241 [cytosol] → (10Z)-heptadecenoyl-CoA [cytosol] + AMP [cytosol] + PPi [cytosol] | several | - | ACSL3 | -
(No3) | 0.0095785 prot_O14975 [extracellular] + pmet_HMR_0241 [cytosol] → (10Z)-heptadecenoyl-CoA [cytosol] + AMP [cytosol] + PPi [cytosol] | several | - | SLC27A2 | -
(No4) | 0.0095785 prot_P33121 [extracellular] + pmet_HMR_0241 [cytosol] → (10Z)-heptadecenoyl-CoA [cytosol] + AMP [cytosol] + PPi [cytosol] | several | - | ACSL1 | -
(No5) | 0.0095785 prot_Q9ULC5 [extracellular] + pmet_HMR_0241 [cytosol] → (10Z)-heptadecenoyl-CoA [cytosol] + AMP [cytosol] + PPi [cytosol] | several | - | ACSL5 | -
(arm) | 9-heptadecenoyl-CoA + AMP + PPi → pmet_HMR_0245 | cytosol | - | ACSL4 or ACSL3 or SLC27A2 or ACSL1 or ACSL5 | -
(No1) | 0.00023148 prot_O60488 [extracellular] + pmet_HMR_0245 [cytosol] → 9-heptadecylenic acid [cytosol] + ATP [cytosol] + CoA [cytosol] | several | - | ACSL4 | -
(reversible) (arm) | 9-heptadecylenic acid + ATP + CoA → pmet_HMR_0245_REV | cytosol | - | ACSL4 or ACSL3 or SLC27A2 or ACSL1 or ACSL5 | -
(reversible) (No1) | 0.0095785 prot_O60488 [extracellular] + pmet_HMR_0245_REV [cytosol] → 9-heptadecenoyl-CoA [cytosol] + AMP [cytosol] + PPi [cytosol] | several | - | ACSL4 | -
(reversible) (No2) | 0.0095785 prot_O95573 [extracellular] + pmet_HMR_0245_REV [cytosol] → 9-heptadecenoyl-CoA [cytosol] + AMP [cytosol] + PPi [cytosol] | several | - | ACSL3 | -
(reversible) (No3) | 0.0095785 prot_O14975 [extracellular] + pmet_HMR_0245_REV [cytosol] → 9-heptadecenoyl-CoA [cytosol] + AMP [cytosol] + PPi [cytosol] | several | - | SLC27A2 | -
(reversible) (No4) | 0.0095785 prot_P33121 [extracellular] + pmet_HMR_0245_REV [cytosol] → 9-heptadecenoyl-CoA [cytosol] + AMP [cytosol] + PPi [cytosol] | several | - | ACSL1 | -
(reversible) (No5) | 0.0095785 prot_Q9ULC5 [extracellular] + pmet_HMR_0245_REV [cytosol] → 9-heptadecenoyl-CoA [cytosol] + AMP [cytosol] + PPi [cytosol] | several | - | ACSL5 | -
(No2) | 0.00023148 prot_O95573 [extracellular] + pmet_HMR_0245 [cytosol] → 9-heptadecylenic acid [cytosol] + ATP [cytosol] + CoA [cytosol] | several | - | ACSL3 | -
(No3) | 0.00023148 prot_O14975 [extracellular] + pmet_HMR_0245 [cytosol] → 9-heptadecylenic acid [cytosol] + ATP [cytosol] + CoA [cytosol] | several | - | SLC27A2 | -
(No4) | 0.00023148 prot_P33121 [extracellular] + pmet_HMR_0245 [cytosol] → 9-heptadecylenic acid [cytosol] + ATP [cytosol] + CoA [cytosol] | several | - | ACSL1 | -
(No5) | 0.00023148 prot_Q9ULC5 [extracellular] + pmet_HMR_0245 [cytosol] → 9-heptadecylenic acid [cytosol] + ATP [cytosol] + CoA [cytosol] | several | - | ACSL5 | -
(arm) | AMP + PPi + stearoyl-CoA → pmet_HMR_0249 | cytosol | - | ACSL4 or ACOT2 or ACSL3 or SLC27A2 or ACSL1 or ACSL5 | -
(No1) | 0.00023148 prot_O60488 [extracellular] + pmet_HMR_0249 [cytosol] → ATP [cytosol] + CoA [cytosol] + stearate [cytosol] | several | - | ACSL4 | -
(reversible) (arm) | ATP + CoA + stearate → pmet_HMR_0249_REV | cytosol | - | ACSL4 or ACOT2 or ACSL3 or SLC27A2 or ACSL1 or ACSL5 | -
(reversible) (No1) | 0.0095785 prot_O60488 [extracellular] + pmet_HMR_0249_REV [cytosol] → AMP [cytosol] + PPi [cytosol] + stearoyl-CoA [cytosol] | several | - | ACSL4 | -
(reversible) (No2) | 8.4175e-07 prot_P49753 [extracellular] + pmet_HMR_0249_REV [cytosol] → AMP [cytosol] + PPi [cytosol] + stearoyl-CoA [cytosol] | several | - | ACOT2 | -

Subsystem: Fatty acid activation (cytosolic)